spermine and spermidine degradation I in an organism or community that the file does not name
Subsystem of soybeangeorge (diCenzo-Lab/011_2023_Soybean_FBA), a genome-scale metabolic model of an organism or community that the file does not name. It holds 5 reactions and 25 genes.
The model file names no subsystems; reactions are grouped by the subsystem or pathway that their identifiers have in BiGG, VMH, KEGG or MetaCyc, so a group may be only a fragment of its pathway.

reaction | equation | compartment | EC | gene rule | PMID
R_RXN-9939_c: diamine transaminase | spermine + acetyl-CoA => H+ + coenzyme A + N1-acetylspermine | cytosol | - | - | -
R_POLYAMINE-OXIDASE-RXN_c: Polyamine oxidase | oxygen + H2O + N1-acetylspermine => hydrogen peroxide + 3-aminopropanal + N1-acetylspermidine | cytosol | - | GN7V-59659 or GN7V-46016 or GN7V-62231 or GN7V-58466 | -
R_RXN-12091_c: non-specific polyamine oxidase | oxygen + H2O + N1-acetylspermidine => hydrogen peroxide + putrescine + 3-acetamidopropanal | cytosol | - | GN7V-57491 or GN7V-57836 or GN7V-59157 or GN7V-56338 or GN7V-44932 or GN7V-43756 or GN7V-49764 or GN7V-60976 or GN7V-60836 or GN7V-47911 or GN7V-53484 or GN7V-41254 or GN7V-53025 or GN7V-40510 or GN7V-58466 or GN7V-46016 or GN7V-62231 or GN7V-59659 or GN7V-48571 or GN7V-60367 or GN7V-59372 or GN7V-64417 | -
R_RXN-12090_c: N1-Acetylspermidine:oxygen oxidoreductase (deaminating) | oxygen + H2O + N1-acetylspermine => hydrogen peroxide + spermidine + 3-acetamidopropanal | cytosol | - | GN7V-57491 or GN7V-57836 or GN7V-59157 or GN7V-56338 or GN7V-44932 or GN7V-43756 or GN7V-49764 or GN7V-60976 or GN7V-60836 or GN7V-47911 or GN7V-53484 or GN7V-41254 or GN7V-53025 or GN7V-40510 or GN7V-58466 or GN7V-46016 or GN7V-62231 or GN7V-59659 or GN7V-48571 or GN7V-60367 or GN7V-59372 or GN7V-64417 | -
R_SPERMACTRAN-RXN_c: Spermidine acetyltransferase | spermidine + acetyl-CoA => H+ + coenzyme A + N1-acetylspermidine | cytosol | - | GN7V-65947 or GN7V-66586 or GN7V-66616 | -